Nucleotides and nucleic acids in an organism or community that the file does not name
Subsystem of SRR9274942.asm1 (Gibbons-Lab/2021_microbiome_course_data), a genome-scale metabolic model of an organism or community that the file does not name. It holds 3 reactions and 2 genes.
The model file names no subsystems; reactions are grouped by the subsystem or pathway that their identifiers have in BiGG, VMH, KEGG or MetaCyc, so a group may be only a fragment of its pathway.

reaction | equation | compartment | EC | gene rule | PMID
PRFGS_1: Phosphoribosylformylglycinamidine synthase | ATP + N2-Formyl-N1-(5-phospho-D-ribosyl)glycinamide + L-Glutamine + H2O => ADP + 2-(Formamido)-N1-(5-phospho-D-ribosyl)acetamidine + L-Glutamate + 2 H+ + Phosphate | cytosol | 6.3.5.3 | k141_37_435 | -
PRAIS_1: Phosphoribosylaminoimidazole synthetase | ATP + 2-(Formamido)-N1-(5-phospho-D-ribosyl)acetamidine => ADP + 5-amino-1-(5-phospho-D-ribosyl)imidazole + H+ + Phosphate | cytosol | 6.3.3.1 | k141_37_439 | -
URIC: Uricase | 2 H2O + O2 + Urate => Allantoin + CO2 + Hydrogen peroxide | cytosol | 1.7.3.3 | - | -